purine nucleobases degradation I (anaerobic) in an organism or community that the file does not name
Subsystem of GCA_000156175.1 (dienerlab/2026_strain_course), a genome-scale metabolic model of an organism or community that the file does not name. It holds 3 reactions and 2 genes.

- ATP + Acetate ⇌ ADP + Acetylphosphate in the cytosol. ATP:acetate phosphotransferase (EC 2.7.2.1), encoded by GG692710_1_51.
- ATP + Propionate ⇌ ADP + Propionyl phosphate in the cytosol. ATP:propanoate phosphotransferase (EC 2.7.2.15, 2.7.2.1), encoded by GG692710_1_51.
- H2O + 5-10-Methenyltetrahydrofolate ⇌ H+ + 10-Formyltetrahydrofolate in the cytosol. 5,10-Methenyltetrahydrofolate 5-hydrolase(decyclizing) (EC 3.5.4.9), encoded by GG692710_1_32.

Genes: GG692710_1_51, GG692710_1_32